Path2Models BMID000000141374: Steroid degradation
Organism: Bacillus weihenstephanensis (strain KBAB4)
6 reactions.
The model assigns no subsystems; reactions are grouped by the KEGG pathway of their KEGG reaction, so a group may be only a fragment of its pathway. Arrows are two-way because the pipeline did not curate directions.

1. 4,5:9,10-diseco-3-hydroxy-5,9,17-trioxoandrosta-1(10),2-diene-4-oate hydrolase ( (2Z,4Z)-2-hydroxyhexa-2,4-dienoate-forming) (MNXR61251_i), EC 3.7.1.17
   H2O + 3-Hydroxy-5,9,17-trioxo-4,5:9,10-disecoandrosta-1(10),2-dien-4-oate <=> H(+) + 2-Hydroxy-cis-hex-2,4-dienoate + 9,17-dioxo-1,2,3,4,10,19-hexanorandrostan-5-oate  (intracellular)
   KEGG R09883

2. 3,4-Dihydroxy-9,10-secoandrosta-1,3,5(10)-triene-9,17-dione:oxygen 4,5-oxidoreductase (decyclizing) (MNXR56775_i), EC 1.13.11.25
   H(+) + 3-Hydroxy-5,9,17-trioxo-4,5:9,10-disecoandrosta-1(10),2-dien-4-oate <=> 3,4-dihydroxy-9,10-secoandrosta-1,3,5(10)-triene-9,17-dione + dioxygen  (intracellular)
   KEGG R04597

3. 3-hydroxy-9,10-secoandrosta-1,3,5(10)-triene-9,17-dione,FMNH2:oxygen oxidoreductase (MNXR61233_i), EC 1.14.14.12
   H(+) + H2O + 3,4-dihydroxy-9,10-secoandrosta-1,3,5(10)-triene-9,17-dione + flavin mononucleotide <=> FMNH2 + dioxygen + 3-hydroxy-9,10-secoandrosta-1,3,5(10)-triene-9,17-dione  (intracellular)
   KEGG R09819

4. R09885 (MNXR19078_i)
   3-hydroxy-9,10-secoandrosta-1,3,5(10)-triene-9,17-dione <=> 9alpha-hydroxyandrosta-1,4-diene-3,17-dione  (intracellular)
   KEGG R09885

5. androsta-1,4-diene-3,17-dione,NADH:oxygen oxidoreductase (9alpha-hydroxylating) (MNXR19062_i), EC 1.14.13.142
   H2O + 9alpha-hydroxyandrosta-1,4-diene-3,17-dione + NAD(+) <=> H(+) + NADH(2-) + androsta-1,4-diene-3,17-dione + dioxygen  (intracellular)
   KEGG R09860

6. androstenedione:acceptor Delta1-oxidoreductase (MNXR58216_i), EC 1.3.99.4
   androstenedione + an oxidized electron acceptor <=> AH2 + androsta-1,4-diene-3,17-dione  (intracellular)
   KEGG R09884